One subsystem of PlantCoreMetabolism v1.3.0 (lisa-schoenherr/BHAC_C3_C4_model), a genome-scale metabolic model of an organism or community that the file does not name: 6 reactions.

- 0.34 H+ + L-PHOSPHATIDATE + CTP → CDPDIACYLGLYCEROL + PPi in the plastid. CDPDIGLYSYN-RXN:phosphatidate cytidylyltransferase (EC 2.7.7.41), no gene assigned.
- GLYCEROL-3P + CDPDIACYLGLYCEROL → CMP + 0.97 H+ + L-1-PHOSPHATIDYL-GLYCEROL-P in the plastid. PHOSPHAGLYPSYN-RXN:Phosphatidylglycerol phosphate synthase (EC 2.7.8.5), no gene assigned.
- H2O + L-1-PHOSPHATIDYL-GLYCEROL-P → 0.03 H+ + L-1-PHOSPHATIDYL-GLYCEROL + Pi in the plastid. PGPPHOSPHA-RXN:Phosphatidylglycerophosphate phosphatase (EC 3.1.3.27), no gene assigned.
- 0.34 H+ + L-PHOSPHATIDATE + CTP → CDPDIACYLGLYCEROL + PPi in the mitochondrion. CDPDIGLYSYN-RXN:phosphatidate cytidylyltransferase (EC 2.7.7.41), no gene assigned.
- CDPDIACYLGLYCEROL + GLYCEROL-3P → 0.97 H+ + CMP + L-1-PHOSPHATIDYL-GLYCEROL-P in the mitochondrion. PHOSPHAGLYPSYN-RXN:Phosphatidylglycerol phosphate synthase (EC 2.7.8.5), no gene assigned.
- H2O + L-1-PHOSPHATIDYL-GLYCEROL-P → 0.03 H+ + L-1-PHOSPHATIDYL-GLYCEROL + Pi in the mitochondrion. PGPPHOSPHA-RXN:Phosphatidylglycerophosphate phosphatase (EC 3.1.3.27), no gene assigned.

Subsystem: Phosphatidylglycerolbiosynthesis